Model Exported from COBRA Toolbox (emilpaulitz/PCM): Fructose and mannose metabolism
Organism: an organism or community that the file does not name
9 reactions and 5 genes.

1. D-glyceraldehyde-3-phosphate aldose-ketose-isomerase (R01015), EC 5.3.1.1
   Glyceraldehyde 3-phosphate <-> glycerone phosphate  (chloroplast)
   Genes: ATSus_1_2G20970
   Rhea 18585, 18586; KEGG R01015; MetaNetX MNXR146574

2. ATP:D-fructose 6-phosphotransferase (R00760), EC 2.7.1.1, 2.7.1.4
   Adenosine 5-triphosphate + H+, proton + D-Fructose -> Adenosine 5-diphosphate + D-Fructose 6-phosphate  (chloroplast)
   Genes: At1g66430
   Rhea 16125, 16126; KEGG R00760; MetaNetX MNXR106668

3. ATP:D-fructose-6-phosphate 1-phosphotransferase (R00756), EC 2.7.1.11
   Adenosine 5-triphosphate + H+, proton + D-Fructose 6-phosphate -> Adenosine 5-diphosphate + Fructose 1,6-bisphosphate  (chloroplast)
   Genes: ATSus_1_2G22100 or ATSus_1_5G60180
   Rhea 16109, 16110; KEGG R00756; MetaNetX MNXR145952

4. D-mannose-6-phosphate aldose-ketose-isomerase (R00772), EC 5.3.1.8
   2 H+, proton + D-Mannose 6-phosphate <-> D-Fructose 6-phosphate  (chloroplast)
   Rhea 12356, 12357; MetaNetX MNXR191977
   Note: Evidence and GPR from Uniprot or BRENDA

5. D-mannose 6-phosphate 1,6-phosphomutase (R01818), EC 5.4.2.8
   2 H+, proton + D-Mannose 6-phosphate <-> D-Mannose 1-phosphate  (chloroplast)
   Rhea 11140, 11141; KEGG R01818; MetaNetX MNXR145703
   Note: Evidence and GPR from Uniprot or BRENDA

6. GTP:alpha-D-mannose-1-phosphate guanylyltransferase (R00885), EC 2.7.7.13
   Guanosine triphosphate + H+, proton + D-Mannose 1-phosphate -> Diphosphate, Pyrophosphate + GDP-mannose  (chloroplast)
   Rhea 15229, 15230; KEGG R00885; MetaNetX MNXR145509
   Note: Imported from aragem model, gpr from Uniprot

7. GDP-alpha-D-mannose 4,6-hydro-lyase (GDP-4-dehydro-alpha-D-rhamnose-forming); (R00888), EC 4.2.1.47
   GDP-mannose -> H2O, water + GDP-4-dehydro-6-deoxy-D-mannose  (chloroplast)
   Genes: At5g66280
   Rhea 23820, 23821; KEGG R00888; MetaNetX MNXR189638
   Note: Evidence and GPR from Uniprot or BRENDA

8. GDP-L-fucose:NADP+ 4-oxidoreductase (3,5-epimerizing) (R05692), EC 1.1.1.271
   NADPH + H+, proton + GDP-4-dehydro-6-deoxy-D-mannose -> NADP+ + GDP-L-fucose  (chloroplast)
   Rhea 18885, 18886; KEGG R05692; MetaNetX MNXR198692
   Note: Imported from aragem model, gpr from Uniprot

9. GDP:D-mannose-1-phosphate guanylyltransferase (R00883), EC 2.7.7.22
   Guanosine diphosphate + H+, proton + D-Mannose 1-phosphate -> Orthophosphate + GDP-mannose  (chloroplast)
   Rhea 12905, 12906; KEGG R00883; MetaNetX MNXR145513
   Note: Evidence and GPR from Uniprot or BRENDA

Genes: ATSus_1_2G22100, ATSus_1_5G60180, ATSus_1_2G20970, At1g66430, At5g66280